spermidine biosynthesis I in an organism or community that the file does not name
Subsystem of filtered-Reactions.tbl (DriesClose/Validation-PaRMMoSaHN), a genome-scale metabolic model of an organism or community that the file does not name. It holds 4 reactions and 2 genes.

1. S-adenosyl-L-methionine carboxy-lyase [(5-deoxy-5-adenosyl)(3-aminopropyl)methylsulfonium-forming] (rxn00127_c0), EC 4.1.1.50
   H+ + S-Adenosyl-L-methionine -> CO2 + S-Adenosylmethioninamine  (cytosol)
   Genes: EGBHEG_09230

2. S-Adenosylmethioninamine:putrescine 3-aminopropyltransferase (rxn01406_c0), EC 2.5.1.16
   S-Adenosylmethioninamine + Putrescine <-> H+ + 5-Methylthioadenosine + Spermidine  (cytosol)
   Genes: EGBHEG_09240

3. S-adenosylmethioninamine:spermidine 3-aminopropyltransferase (rxn02061_c0), EC 2.5.1.16
   S-Adenosylmethioninamine + Spermidine <-> H+ + 5-Methylthioadenosine + Spermine  (cytosol)
   Genes: EGBHEG_09240

4. S-adenosylmethioninamine:cadaverine 3-aminopropyltransferase (rxn12049_c0), EC 2.5.1.16
   S-Adenosylmethioninamine + Cadaverine <-> H+ + 5-Methylthioadenosine + Aminopropylcadaverine  (cytosol)
   Genes: EGBHEG_09240

Genes: EGBHEG_09230, EGBHEG_09240